Transport in an organism or community that the file does not name (part 49 of 67)
Subsystem of HepG2_ecModel (SysBioChalmers/EnzymeConstrained_humanModels), a genome-scale metabolic model of an organism or community that the file does not name. It holds 14305 reactions and 619 genes.
The model file names no subsystems; reactions are grouped by the subsystem or pathway that their identifiers have in BiGG, VMH, KEGG or MetaCyc, so a group may be only a fragment of its pathway.

10360. (No9) (HMR_7079No9)
   2.02758e-07 prot_O15217 [extracellular] + pmet_HMR_7079 [cytosol] → 1-nitro-5-hydroxy-6-glutathionyl-5,6-dihydronaphthalene [cytosol]

10361. (No10) (HMR_7079No10)
   2.02758e-07 prot_Q9Y2Q3 [extracellular] + pmet_HMR_7079 [cytosol] → 1-nitro-5-hydroxy-6-glutathionyl-5,6-dihydronaphthalene [cytosol]

10362. (No11) (HMR_7079No11)
   2.02758e-07 prot_P28161 [extracellular] + pmet_HMR_7079 [cytosol] → 1-nitro-5-hydroxy-6-glutathionyl-5,6-dihydronaphthalene [cytosol]

10363. (No12) (HMR_7079No12)
   2.02758e-07 prot_P08263 [extracellular] + pmet_HMR_7079 [cytosol] → 1-nitro-5-hydroxy-6-glutathionyl-5,6-dihydronaphthalene [cytosol]

10364. (No13) (HMR_7079No13)
   2.02758e-07 prot_P09210 [extracellular] + pmet_HMR_7079 [cytosol] → 1-nitro-5-hydroxy-6-glutathionyl-5,6-dihydronaphthalene [cytosol]

10365. (No1) (HMR_7080No1)
   2.02758e-07 prot_P10620 [extracellular] + pmet_HMR_7080 [cytosol] → 1-nitro-5-glutathionyl-6-hydroxy-5,6-dihydronaphthalene [cytosol]

10366. (No2) (HMR_7080No2)
   2.02758e-07 prot_Q9H4Y5 [extracellular] + pmet_HMR_7080 [cytosol] → 1-nitro-5-glutathionyl-6-hydroxy-5,6-dihydronaphthalene [cytosol]

10367. (No3) (HMR_7080No3)
   2.02758e-07 prot_Q99735 [extracellular] + pmet_HMR_7080 [cytosol] → 1-nitro-5-glutathionyl-6-hydroxy-5,6-dihydronaphthalene [cytosol]

10368. (No4) (HMR_7080No4)
   2.02758e-07 prot_P09488 [extracellular] + pmet_HMR_7080 [cytosol] → 1-nitro-5-glutathionyl-6-hydroxy-5,6-dihydronaphthalene [cytosol]

10369. (No5) (HMR_7080No5)
   2.02758e-07 prot_P21266 [extracellular] + pmet_HMR_7080 [cytosol] → 1-nitro-5-glutathionyl-6-hydroxy-5,6-dihydronaphthalene [cytosol]

10370. (No6) (HMR_7080No6)
   2.02758e-07 prot_O14880 [extracellular] + pmet_HMR_7080 [cytosol] → 1-nitro-5-glutathionyl-6-hydroxy-5,6-dihydronaphthalene [cytosol]

10371. (No7) (HMR_7080No7)
   2.02758e-07 prot_P78417 [extracellular] + pmet_HMR_7080 [cytosol] → 1-nitro-5-glutathionyl-6-hydroxy-5,6-dihydronaphthalene [cytosol]

10372. (No8) (HMR_7080No8)
   2.02758e-07 prot_Q03013 [extracellular] + pmet_HMR_7080 [cytosol] → 1-nitro-5-glutathionyl-6-hydroxy-5,6-dihydronaphthalene [cytosol]

10373. (No9) (HMR_7080No9)
   2.02758e-07 prot_O15217 [extracellular] + pmet_HMR_7080 [cytosol] → 1-nitro-5-glutathionyl-6-hydroxy-5,6-dihydronaphthalene [cytosol]

10374. (No10) (HMR_7080No10)
   2.02758e-07 prot_Q9Y2Q3 [extracellular] + pmet_HMR_7080 [cytosol] → 1-nitro-5-glutathionyl-6-hydroxy-5,6-dihydronaphthalene [cytosol]

10375. (No11) (HMR_7080No11)
   2.02758e-07 prot_P28161 [extracellular] + pmet_HMR_7080 [cytosol] → 1-nitro-5-glutathionyl-6-hydroxy-5,6-dihydronaphthalene [cytosol]

10376. (No12) (HMR_7080No12)
   2.02758e-07 prot_P08263 [extracellular] + pmet_HMR_7080 [cytosol] → 1-nitro-5-glutathionyl-6-hydroxy-5,6-dihydronaphthalene [cytosol]

10377. (No13) (HMR_7080No13)
   2.02758e-07 prot_P09210 [extracellular] + pmet_HMR_7080 [cytosol] → 1-nitro-5-glutathionyl-6-hydroxy-5,6-dihydronaphthalene [cytosol]

10378. (No1) (HMR_7082No1)
   2.17865e-05 prot_P20815 [extracellular] + pmet_HMR_7082 [cytosol] → 1-nitronaphthalene-7,8-oxide [cytosol] + H2O [cytosol] + NADP+ [cytosol]

10379. (No2) (HMR_7082No2)
   2.17865e-05 prot_P04798 [extracellular] + pmet_HMR_7082 [cytosol] → 1-nitronaphthalene-7,8-oxide [cytosol] + H2O [cytosol] + NADP+ [cytosol]

10380. (No3) (HMR_7082No3)
   2.17865e-05 prot_P24462 [extracellular] + pmet_HMR_7082 [cytosol] → 1-nitronaphthalene-7,8-oxide [cytosol] + H2O [cytosol] + NADP+ [cytosol]

10381. (No1) (HMR_7083No1)
   2.02758e-07 prot_P10620 [extracellular] + pmet_HMR_7083 [cytosol] → 1-nitro-7-hydroxy-8-glutathionyl-7,8-dihydronaphthalene [cytosol]

10382. (No2) (HMR_7083No2)
   2.02758e-07 prot_Q9H4Y5 [extracellular] + pmet_HMR_7083 [cytosol] → 1-nitro-7-hydroxy-8-glutathionyl-7,8-dihydronaphthalene [cytosol]

10383. (No3) (HMR_7083No3)
   2.02758e-07 prot_Q99735 [extracellular] + pmet_HMR_7083 [cytosol] → 1-nitro-7-hydroxy-8-glutathionyl-7,8-dihydronaphthalene [cytosol]

10384. (No4) (HMR_7083No4)
   2.02758e-07 prot_P09488 [extracellular] + pmet_HMR_7083 [cytosol] → 1-nitro-7-hydroxy-8-glutathionyl-7,8-dihydronaphthalene [cytosol]

10385. (No5) (HMR_7083No5)
   2.02758e-07 prot_P21266 [extracellular] + pmet_HMR_7083 [cytosol] → 1-nitro-7-hydroxy-8-glutathionyl-7,8-dihydronaphthalene [cytosol]

10386. (No6) (HMR_7083No6)
   2.02758e-07 prot_O14880 [extracellular] + pmet_HMR_7083 [cytosol] → 1-nitro-7-hydroxy-8-glutathionyl-7,8-dihydronaphthalene [cytosol]

10387. (No7) (HMR_7083No7)
   2.02758e-07 prot_P78417 [extracellular] + pmet_HMR_7083 [cytosol] → 1-nitro-7-hydroxy-8-glutathionyl-7,8-dihydronaphthalene [cytosol]

10388. (No8) (HMR_7083No8)
   2.02758e-07 prot_Q03013 [extracellular] + pmet_HMR_7083 [cytosol] → 1-nitro-7-hydroxy-8-glutathionyl-7,8-dihydronaphthalene [cytosol]

10389. (No9) (HMR_7083No9)
   2.02758e-07 prot_O15217 [extracellular] + pmet_HMR_7083 [cytosol] → 1-nitro-7-hydroxy-8-glutathionyl-7,8-dihydronaphthalene [cytosol]

10390. (No10) (HMR_7083No10)
   2.02758e-07 prot_Q9Y2Q3 [extracellular] + pmet_HMR_7083 [cytosol] → 1-nitro-7-hydroxy-8-glutathionyl-7,8-dihydronaphthalene [cytosol]

10391. (No11) (HMR_7083No11)
   2.02758e-07 prot_P28161 [extracellular] + pmet_HMR_7083 [cytosol] → 1-nitro-7-hydroxy-8-glutathionyl-7,8-dihydronaphthalene [cytosol]

10392. (No12) (HMR_7083No12)
   2.02758e-07 prot_P08263 [extracellular] + pmet_HMR_7083 [cytosol] → 1-nitro-7-hydroxy-8-glutathionyl-7,8-dihydronaphthalene [cytosol]

10393. (No13) (HMR_7083No13)
   2.02758e-07 prot_P09210 [extracellular] + pmet_HMR_7083 [cytosol] → 1-nitro-7-hydroxy-8-glutathionyl-7,8-dihydronaphthalene [cytosol]

10394. (No1) (HMR_7084No1)
   2.02758e-07 prot_P10620 [extracellular] + pmet_HMR_7084 [cytosol] → 1-nitro-7-glutathionyl-8-hydroxy-7,8-dihydronaphthalene [cytosol]

10395. (No2) (HMR_7084No2)
   2.02758e-07 prot_Q9H4Y5 [extracellular] + pmet_HMR_7084 [cytosol] → 1-nitro-7-glutathionyl-8-hydroxy-7,8-dihydronaphthalene [cytosol]

10396. (No3) (HMR_7084No3)
   2.02758e-07 prot_Q99735 [extracellular] + pmet_HMR_7084 [cytosol] → 1-nitro-7-glutathionyl-8-hydroxy-7,8-dihydronaphthalene [cytosol]

10397. (No4) (HMR_7084No4)
   2.02758e-07 prot_P09488 [extracellular] + pmet_HMR_7084 [cytosol] → 1-nitro-7-glutathionyl-8-hydroxy-7,8-dihydronaphthalene [cytosol]

10398. (No5) (HMR_7084No5)
   2.02758e-07 prot_P21266 [extracellular] + pmet_HMR_7084 [cytosol] → 1-nitro-7-glutathionyl-8-hydroxy-7,8-dihydronaphthalene [cytosol]

10399. (No6) (HMR_7084No6)
   2.02758e-07 prot_O14880 [extracellular] + pmet_HMR_7084 [cytosol] → 1-nitro-7-glutathionyl-8-hydroxy-7,8-dihydronaphthalene [cytosol]

10400. (No7) (HMR_7084No7)
   2.02758e-07 prot_P78417 [extracellular] + pmet_HMR_7084 [cytosol] → 1-nitro-7-glutathionyl-8-hydroxy-7,8-dihydronaphthalene [cytosol]

10401. (No8) (HMR_7084No8)
   2.02758e-07 prot_Q03013 [extracellular] + pmet_HMR_7084 [cytosol] → 1-nitro-7-glutathionyl-8-hydroxy-7,8-dihydronaphthalene [cytosol]

10402. (No9) (HMR_7084No9)
   2.02758e-07 prot_O15217 [extracellular] + pmet_HMR_7084 [cytosol] → 1-nitro-7-glutathionyl-8-hydroxy-7,8-dihydronaphthalene [cytosol]

10403. (No10) (HMR_7084No10)
   2.02758e-07 prot_Q9Y2Q3 [extracellular] + pmet_HMR_7084 [cytosol] → 1-nitro-7-glutathionyl-8-hydroxy-7,8-dihydronaphthalene [cytosol]

10404. (No11) (HMR_7084No11)
   2.02758e-07 prot_P28161 [extracellular] + pmet_HMR_7084 [cytosol] → 1-nitro-7-glutathionyl-8-hydroxy-7,8-dihydronaphthalene [cytosol]

10405. (No12) (HMR_7084No12)
   2.02758e-07 prot_P08263 [extracellular] + pmet_HMR_7084 [cytosol] → 1-nitro-7-glutathionyl-8-hydroxy-7,8-dihydronaphthalene [cytosol]

10406. (No13) (HMR_7084No13)
   2.02758e-07 prot_P09210 [extracellular] + pmet_HMR_7084 [cytosol] → 1-nitro-7-glutathionyl-8-hydroxy-7,8-dihydronaphthalene [cytosol]

10407. (No1) (HMR_7088No1)
   2.17865e-05 prot_P20815 [extracellular] + pmet_HMR_7088 [cytosol] → 2,2-dichloroacetaldehyde [cytosol] + H2O [cytosol] + NADP+ [cytosol]

10408. (No2) (HMR_7088No2)
   2.17865e-05 prot_P04798 [extracellular] + pmet_HMR_7088 [cytosol] → 2,2-dichloroacetaldehyde [cytosol] + H2O [cytosol] + NADP+ [cytosol]

10409. (No3) (HMR_7088No3)
   2.17865e-05 prot_P24462 [extracellular] + pmet_HMR_7088 [cytosol] → 2,2-dichloroacetaldehyde [cytosol] + H2O [cytosol] + NADP+ [cytosol]

10410. (No1) (HMR_7089No1)
   2.02758e-07 prot_P10620 [extracellular] + pmet_HMR_7089 [cytosol] → S-(2,2-dichloro-1-hydroxy)ethyl glutathione [cytosol]

10411. (No2) (HMR_7089No2)
   2.02758e-07 prot_Q9H4Y5 [extracellular] + pmet_HMR_7089 [cytosol] → S-(2,2-dichloro-1-hydroxy)ethyl glutathione [cytosol]

10412. (No3) (HMR_7089No3)
   2.02758e-07 prot_Q99735 [extracellular] + pmet_HMR_7089 [cytosol] → S-(2,2-dichloro-1-hydroxy)ethyl glutathione [cytosol]

10413. (No4) (HMR_7089No4)
   2.02758e-07 prot_P09488 [extracellular] + pmet_HMR_7089 [cytosol] → S-(2,2-dichloro-1-hydroxy)ethyl glutathione [cytosol]

10414. (No5) (HMR_7089No5)
   2.02758e-07 prot_P21266 [extracellular] + pmet_HMR_7089 [cytosol] → S-(2,2-dichloro-1-hydroxy)ethyl glutathione [cytosol]

10415. (No6) (HMR_7089No6)
   2.02758e-07 prot_O14880 [extracellular] + pmet_HMR_7089 [cytosol] → S-(2,2-dichloro-1-hydroxy)ethyl glutathione [cytosol]

10416. (No7) (HMR_7089No7)
   2.02758e-07 prot_P78417 [extracellular] + pmet_HMR_7089 [cytosol] → S-(2,2-dichloro-1-hydroxy)ethyl glutathione [cytosol]

10417. (No8) (HMR_7089No8)
   2.02758e-07 prot_Q03013 [extracellular] + pmet_HMR_7089 [cytosol] → S-(2,2-dichloro-1-hydroxy)ethyl glutathione [cytosol]

10418. (No9) (HMR_7089No9)
   2.02758e-07 prot_O15217 [extracellular] + pmet_HMR_7089 [cytosol] → S-(2,2-dichloro-1-hydroxy)ethyl glutathione [cytosol]

10419. (No10) (HMR_7089No10)
   2.02758e-07 prot_Q9Y2Q3 [extracellular] + pmet_HMR_7089 [cytosol] → S-(2,2-dichloro-1-hydroxy)ethyl glutathione [cytosol]

10420. (No11) (HMR_7089No11)
   2.02758e-07 prot_P28161 [extracellular] + pmet_HMR_7089 [cytosol] → S-(2,2-dichloro-1-hydroxy)ethyl glutathione [cytosol]

10421. (No12) (HMR_7089No12)
   2.02758e-07 prot_P08263 [extracellular] + pmet_HMR_7089 [cytosol] → S-(2,2-dichloro-1-hydroxy)ethyl glutathione [cytosol]

10422. (No13) (HMR_7089No13)
   2.02758e-07 prot_P09210 [extracellular] + pmet_HMR_7089 [cytosol] → S-(2,2-dichloro-1-hydroxy)ethyl glutathione [cytosol]

10423. (No1) (HMR_7100No1)
   2.02758e-07 prot_P10620 [extracellular] + pmet_HMR_7100 [cytosol] → hydrobromic acid [cytosol] + S-(formylmethyl)glutathione [cytosol]

10424. (No2) (HMR_7100No2)
   2.02758e-07 prot_Q9H4Y5 [extracellular] + pmet_HMR_7100 [cytosol] → hydrobromic acid [cytosol] + S-(formylmethyl)glutathione [cytosol]

10425. (No3) (HMR_7100No3)
   2.02758e-07 prot_Q99735 [extracellular] + pmet_HMR_7100 [cytosol] → hydrobromic acid [cytosol] + S-(formylmethyl)glutathione [cytosol]

10426. (No4) (HMR_7100No4)
   2.02758e-07 prot_P09488 [extracellular] + pmet_HMR_7100 [cytosol] → hydrobromic acid [cytosol] + S-(formylmethyl)glutathione [cytosol]

10427. (No5) (HMR_7100No5)
   2.02758e-07 prot_P21266 [extracellular] + pmet_HMR_7100 [cytosol] → hydrobromic acid [cytosol] + S-(formylmethyl)glutathione [cytosol]

10428. (No6) (HMR_7100No6)
   2.02758e-07 prot_O14880 [extracellular] + pmet_HMR_7100 [cytosol] → hydrobromic acid [cytosol] + S-(formylmethyl)glutathione [cytosol]

10429. (No7) (HMR_7100No7)
   2.02758e-07 prot_P78417 [extracellular] + pmet_HMR_7100 [cytosol] → hydrobromic acid [cytosol] + S-(formylmethyl)glutathione [cytosol]

10430. (No8) (HMR_7100No8)
   2.02758e-07 prot_Q03013 [extracellular] + pmet_HMR_7100 [cytosol] → hydrobromic acid [cytosol] + S-(formylmethyl)glutathione [cytosol]

10431. (No9) (HMR_7100No9)
   2.02758e-07 prot_O15217 [extracellular] + pmet_HMR_7100 [cytosol] → hydrobromic acid [cytosol] + S-(formylmethyl)glutathione [cytosol]

10432. (No10) (HMR_7100No10)
   2.02758e-07 prot_Q9Y2Q3 [extracellular] + pmet_HMR_7100 [cytosol] → hydrobromic acid [cytosol] + S-(formylmethyl)glutathione [cytosol]

10433. (No11) (HMR_7100No11)
   2.02758e-07 prot_P28161 [extracellular] + pmet_HMR_7100 [cytosol] → hydrobromic acid [cytosol] + S-(formylmethyl)glutathione [cytosol]

10434. (No12) (HMR_7100No12)
   2.02758e-07 prot_P08263 [extracellular] + pmet_HMR_7100 [cytosol] → hydrobromic acid [cytosol] + S-(formylmethyl)glutathione [cytosol]

10435. (No13) (HMR_7100No13)
   2.02758e-07 prot_P09210 [extracellular] + pmet_HMR_7100 [cytosol] → hydrobromic acid [cytosol] + S-(formylmethyl)glutathione [cytosol]

10436. (No1) (HMR_7688No1)
   0.00224014 prot_P50225 [extracellular] + pmet_HMR_7688 [cytosol] → 4-nitrophenyl-sulfate [cytosol] + PAP [cytosol]

10437. (No2) (HMR_7688No2)
   0.00224014 prot_P50226 [extracellular] + pmet_HMR_7688 [cytosol] → 4-nitrophenyl-sulfate [cytosol] + PAP [cytosol]

10438. (No3) (HMR_7688No3)
   0.00224014 prot_P0DMN0 [extracellular] + pmet_HMR_7688 [cytosol] → 4-nitrophenyl-sulfate [cytosol] + PAP [cytosol]

10439. (No4) (HMR_7688No4)
   0.00224014 prot_P0DMM9 [extracellular] + pmet_HMR_7688 [cytosol] → 4-nitrophenyl-sulfate [cytosol] + PAP [cytosol]

10440. (No1) (HMR_8059No1)
   ebastine [endoplasmic reticulum] + H+ [endoplasmic reticulum] + NADPH [endoplasmic reticulum] + O2 [endoplasmic reticulum] + 2.17865e-05 prot_Q9HCS2 [extracellular] → H2O [endoplasmic reticulum] + hydroxylated-ebastine [endoplasmic reticulum] + NADP+ [endoplasmic reticulum]
   Genes: CYP4F12

10441. (No1) (HMR_3955No1)
   6.61376e-11 prot_Q16790 [extracellular] + pmet_HMR_3955 [cytosol] → H+ [cytosol] + HCO3- [cytosol]

10442. (No2) (HMR_3955No2)
   6.61376e-11 prot_Q9ULX7 [extracellular] + pmet_HMR_3955 [cytosol] → H+ [cytosol] + HCO3- [cytosol]

10443. (No3) (HMR_3955No3)
   6.61376e-11 prot_Q13564 [extracellular] + pmet_HMR_3955 [cytosol] → H+ [cytosol] + HCO3- [cytosol]

10444. (No4) (HMR_3955No4)
   6.61376e-11 prot_Q8WTZ4 [extracellular] + pmet_HMR_3955 [cytosol] → H+ [cytosol] + HCO3- [cytosol]

10445. (No5) (HMR_3955No5)
   6.61376e-11 prot_P35218 [extracellular] + pmet_HMR_3955 [cytosol] → H+ [cytosol] + HCO3- [cytosol]

10446. (No6) (HMR_3955No6)
   6.61376e-11 prot_Q8N1Q1 [extracellular] + pmet_HMR_3955 [cytosol] → H+ [cytosol] + HCO3- [cytosol]

10447. (No1) (HMR_3984No1)
   2.56016e-09 prot_Q6IB77 [extracellular] + pmet_HMR_3984 [peroxisome] → 2 H2O [peroxisome] + O2 [peroxisome]

10448. (No2) (HMR_3984No2)
   pmet_HMR_3984 [peroxisome] + 2.56016e-09 prot_Q8N961 [extracellular] → 2 H2O [peroxisome] + O2 [peroxisome]

10449. (No1) (HMR_4201No1)
   2.90259e-07 prot_P30041 [extracellular] + pmet_HMR_4201 [cytosol] → formaldehyde [cytosol] + 2 H2O [cytosol]

10450. (No2) (HMR_4201No2)
   1.28008e-09 prot_Q6IB77 [extracellular] + pmet_HMR_4201 [cytosol] → formaldehyde [cytosol] + 2 H2O [cytosol]

10451. (No1) (HMR_4202No1)
   0.00649773 prot_Q8IWW8 [extracellular] + pmet_HMR_4202 [cytosol] → formaldehyde [cytosol] + H+ [cytosol] + NADH [cytosol]

10452. (No2) (HMR_4202No2)
   0.000387417 prot_P28332 [extracellular] + pmet_HMR_4202 [cytosol] → formaldehyde [cytosol] + H+ [cytosol] + NADH [cytosol]

10453. (No3) (HMR_4202No3)
   0.000572492 prot_Q8N4Q0 [extracellular] + pmet_HMR_4202 [cytosol] → formaldehyde [cytosol] + H+ [cytosol] + NADH [cytosol]

10454. (No4) (HMR_4202No4)
   1.52877e-07 prot_P11766 [extracellular] + pmet_HMR_4202 [cytosol] → formaldehyde [cytosol] + H+ [cytosol] + NADH [cytosol]

10455. (No5) (HMR_4202No5)
   0.000387417 prot_P08319 [extracellular] + pmet_HMR_4202 [cytosol] → formaldehyde [cytosol] + H+ [cytosol] + NADH [cytosol]

10456. (No1) (HMR_5406No1)
   6.61376e-11 prot_Q16790 [extracellular] + pmet_HMR_5406 [cytosol] → carbonate [cytosol]

10457. (No2) (HMR_5406No2)
   6.61376e-11 prot_Q9ULX7 [extracellular] + pmet_HMR_5406 [cytosol] → carbonate [cytosol]

10458. (No3) (HMR_5406No3)
   6.61376e-11 prot_Q13564 [extracellular] + pmet_HMR_5406 [cytosol] → carbonate [cytosol]

10459. (No4) (HMR_5406No4)
   6.61376e-11 prot_Q8WTZ4 [extracellular] + pmet_HMR_5406 [cytosol] → carbonate [cytosol]

10460. (No5) (HMR_5406No5)
   6.61376e-11 prot_P35218 [extracellular] + pmet_HMR_5406 [cytosol] → carbonate [cytosol]

10461. (No6) (HMR_5406No6)
   6.61376e-11 prot_Q8N1Q1 [extracellular] + pmet_HMR_5406 [cytosol] → carbonate [cytosol]

10462. (No1) (HMR_8751No1)
   6.61376e-11 prot_Q8WTZ4 [extracellular] + pmet_HMR_8751 [mitochondria] → carbonate [mitochondria]

10463. (No2) (HMR_8751No2)
   6.61376e-11 prot_P35218 [extracellular] + pmet_HMR_8751 [mitochondria] → carbonate [mitochondria]

10464. (No1) (HMR_8752No1)
   H2O2 [lysosome] + methanol [lysosome] + 2.90259e-07 prot_P30041 [extracellular] → formaldehyde [lysosome] + 2 H2O [lysosome]
   Genes: PRDX6

10465. (No1) (HMR_9488No1)
   pmet_HMR_9488 [cytosol] + 1.14548e-05 prot_P46019 [extracellular] → [phosphorylase A] [cytosol] + 4 ADP [cytosol]

10466. (No2) (HMR_9488No2)
   pmet_HMR_9488 [cytosol] + 1.14548e-05 prot_P46020 [extracellular] → [phosphorylase A] [cytosol] + 4 ADP [cytosol]

10467. (No3) (HMR_9488No3)
   pmet_HMR_9488 [cytosol] + 1.14548e-05 prot_Q93100 [extracellular] → [phosphorylase A] [cytosol] + 4 ADP [cytosol]

10468. (No4) (HMR_9488No4)
   pmet_HMR_9488 [cytosol] + 1.14548e-05 prot_P15735 [extracellular] → [phosphorylase A] [cytosol] + 4 ADP [cytosol]

10469. (No5) (HMR_9488No5)
   pmet_HMR_9488 [cytosol] + 1.14548e-05 prot_P0DP23 [extracellular] → [phosphorylase A] [cytosol] + 4 ADP [cytosol]

10470. (No1) (HMR_9493No1)
   pmet_HMR_9493 [cytosol] + 5.37288e-05 prot_Q15746 [extracellular] → [myosin light chain]-phosphate [cytosol] + ADP [cytosol]

10471. (No2) (HMR_9493No2)
   pmet_HMR_9493 [cytosol] + 5.37288e-05 prot_O75147 [extracellular] → [myosin light chain]-phosphate [cytosol] + ADP [cytosol]

10472. (No1) (HMR_9516No1)
   pmet_HMR_9516 [cytosol] + 4.83092e-05 prot_Q9P0J1 [extracellular] → [pyruvate dehydrogenase (acetyl transferring)] [cytosol] + Pi [cytosol]

10473. (No2) (HMR_9516No2)
   pmet_HMR_9516 [cytosol] + 4.83092e-05 prot_Q9P2J9 [extracellular] → [pyruvate dehydrogenase (acetyl transferring)] [cytosol] + Pi [cytosol]

10474. (No1) (HMR_9517No1)
   pmet_HMR_9517 [cytosol] + 8.81834e-05 prot_Q15119 [extracellular] → [pyruvate dehydrogenase (acetyl transferring)]-phosphate [cytosol] + ADP [cytosol]

10475. (No2) (HMR_9517No2)
   pmet_HMR_9517 [cytosol] + 8.81834e-05 prot_Q15120 [extracellular] → [pyruvate dehydrogenase (acetyl transferring)]-phosphate [cytosol] + ADP [cytosol]

10476. (No3) (HMR_9517No3)
   pmet_HMR_9517 [cytosol] + 8.81834e-05 prot_Q15118 [extracellular] → [pyruvate dehydrogenase (acetyl transferring)]-phosphate [cytosol] + ADP [cytosol]

10477. (No1) (HMR_9577No1)
   pmet_HMR_9577 [cytosol] + 0.00106838 prot_P80192 [extracellular] → ADP [cytosol] + phosphoprotein [cytosol]

10478. (No2) (HMR_9577No2)
   pmet_HMR_9577 [cytosol] + 0.000992063 prot_Q8IVW4 [extracellular] → ADP [cytosol] + phosphoprotein [cytosol]

10479. (No3) (HMR_9577No3)
   pmet_HMR_9577 [cytosol] + 1.73611 prot_Q96L34 [extracellular] → ADP [cytosol] + phosphoprotein [cytosol]

10480. (No4) (HMR_9577No4)
   pmet_HMR_9577 [cytosol] + 0.000992063 prot_O76039 [extracellular] → ADP [cytosol] + phosphoprotein [cytosol]

10481. (No5) (HMR_9577No5)
   pmet_HMR_9577 [cytosol] + 0.000992063 prot_Q9UQ88 [extracellular] → ADP [cytosol] + phosphoprotein [cytosol]

10482. (No6) (HMR_9577No6)
   5.29101e-05 prot_Q9NR20 [extracellular] + pmet_HMR_9577 [cytosol] → ADP [cytosol] + phosphoprotein [cytosol]

10483. (No7) (HMR_9577No7)
   pmet_HMR_9577 [cytosol] + 1.73611 prot_Q8IVH8 [extracellular] → ADP [cytosol] + phosphoprotein [cytosol]

10484. (No8) (HMR_9577No8)
   pmet_HMR_9577 [cytosol] + 1.73611 prot_Q9Y4K4 [extracellular] → ADP [cytosol] + phosphoprotein [cytosol]

10485. (No9) (HMR_9577No9)
   5.29101e-05 prot_P49759 [extracellular] + pmet_HMR_9577 [cytosol] → ADP [cytosol] + phosphoprotein [cytosol]

10486. (No10) (HMR_9577No10)
   pmet_HMR_9577 [cytosol] + 1.73611 prot_Q86Y07 [extracellular] → ADP [cytosol] + phosphoprotein [cytosol]

10487. (No11) (HMR_9577No11)
   0.00326797 prot_P46734 [extracellular] + pmet_HMR_9577 [cytosol] → ADP [cytosol] + phosphoprotein [cytosol]

10488. (No12) (HMR_9577No12)
   pmet_HMR_9577 [cytosol] + 1.73611 prot_O75962 [extracellular] → ADP [cytosol] + phosphoprotein [cytosol]

10489. (No13) (HMR_9577No13)
   pmet_HMR_9577 [cytosol] + 0.000283447 prot_P45984 [extracellular] → ADP [cytosol] + phosphoprotein [cytosol]

10490. (No14) (HMR_9577No14)
   pmet_HMR_9577 [cytosol] + 5.05051e-06 prot_P19525 [extracellular] → ADP [cytosol] + phosphoprotein [cytosol]

10491. (No15) (HMR_9577No15)
   pmet_HMR_9577 [cytosol] + 1.73611 prot_Q9BVS4 [extracellular] → ADP [cytosol] + phosphoprotein [cytosol]

10492. (No16) (HMR_9577No16)
   pmet_HMR_9577 [cytosol] + 0.000992063 prot_Q00537 [extracellular] → ADP [cytosol] + phosphoprotein [cytosol]

10493. (No17) (HMR_9577No17)
   pmet_HMR_9577 [cytosol] + 1.73611 prot_Q9H4A3 [extracellular] → ADP [cytosol] + phosphoprotein [cytosol]

10494. (No18) (HMR_9577No18)
   pmet_HMR_9577 [cytosol] + 1.73611 prot_Q9H2X6 [extracellular] → ADP [cytosol] + phosphoprotein [cytosol]

10495. (No19) (HMR_9577No19)
   pmet_HMR_9577 [cytosol] + 2.80584e-05 prot_Q16513 [extracellular] → ADP [cytosol] + phosphoprotein [cytosol]

10496. (No20) (HMR_9577No20)
   0.00326797 prot_P45985 [extracellular] + pmet_HMR_9577 [cytosol] → ADP [cytosol] + phosphoprotein [cytosol]

10497. (No21) (HMR_9577No21)
   pmet_HMR_9577 [cytosol] + 1.73611 prot_Q9H2G2 [extracellular] → ADP [cytosol] + phosphoprotein [cytosol]

10498. (No22) (HMR_9577No22)
   pmet_HMR_9577 [cytosol] + 0.000992063 prot_Q14004 [extracellular] → ADP [cytosol] + phosphoprotein [cytosol]

10499. (No23) (HMR_9577No23)
   pmet_HMR_9577 [cytosol] + 2.80584e-05 prot_Q05513 [extracellular] → ADP [cytosol] + phosphoprotein [cytosol]

10500. (No24) (HMR_9577No24)
   pmet_HMR_9577 [cytosol] + 1.73611 prot_Q13464 [extracellular] → ADP [cytosol] + phosphoprotein [cytosol]

10501. (No25) (HMR_9577No25)
   pmet_HMR_9577 [cytosol] + 1.73611 prot_O15021 [extracellular] → ADP [cytosol] + phosphoprotein [cytosol]

10502. (No26) (HMR_9577No26)
   pmet_HMR_9577 [cytosol] + 0.000283447 prot_Q16659 [extracellular] → ADP [cytosol] + phosphoprotein [cytosol]

10503. (No27) (HMR_9577No27)
   5.29101e-05 prot_Q96S53 [extracellular] + pmet_HMR_9577 [cytosol] → ADP [cytosol] + phosphoprotein [cytosol]

10504. (No28) (HMR_9577No28)
   pmet_HMR_9577 [cytosol] + 1.73611 prot_P19784 [extracellular] → ADP [cytosol] + phosphoprotein [cytosol]

10505. (No29) (HMR_9577No29)
   pmet_HMR_9577 [cytosol] + 1.73611 prot_O95819 [extracellular] → ADP [cytosol] + phosphoprotein [cytosol]

10506. (No30) (HMR_9577No30)
   pmet_HMR_9577 [cytosol] + 1.41723e-05 prot_P17252 [extracellular] → ADP [cytosol] + phosphoprotein [cytosol]

10507. (No31) (HMR_9577No31)
   pmet_HMR_9577 [cytosol] + 1.73611 prot_Q15772 [extracellular] → ADP [cytosol] + phosphoprotein [cytosol]

10508. (No32) (HMR_9577No32)
   pmet_HMR_9577 [cytosol] + 1.73611 prot_Q7KZI7 [extracellular] → ADP [cytosol] + phosphoprotein [cytosol]

10509. (No33) (HMR_9577No33)
   pmet_HMR_9577 [cytosol] + 1.73611 prot_O94804 [extracellular] → ADP [cytosol] + phosphoprotein [cytosol]

10510. (No34) (HMR_9577No34)
   pmet_HMR_9577 [cytosol] + 0.00106838 prot_O43283 [extracellular] → ADP [cytosol] + phosphoprotein [cytosol]

10511. (No35) (HMR_9577No35)
   pmet_HMR_9577 [cytosol] + 1.73611 prot_O60285 [extracellular] → ADP [cytosol] + phosphoprotein [cytosol]

10512. (No36) (HMR_9577No36)
   pmet_HMR_9577 [cytosol] + 1.73611 prot_P27448 [extracellular] → ADP [cytosol] + phosphoprotein [cytosol]

10513. (No37) (HMR_9577No37)
   0.00326797 prot_O14733 [extracellular] + pmet_HMR_9577 [cytosol] → ADP [cytosol] + phosphoprotein [cytosol]

10514. (No38) (HMR_9577No38)
   pmet_HMR_9577 [cytosol] + 1.73611 prot_P10398 [extracellular] → ADP [cytosol] + phosphoprotein [cytosol]

10515. (No39) (HMR_9577No39)
   pmet_HMR_9577 [cytosol] + 1.73611 prot_Q9BUB5 [extracellular] → ADP [cytosol] + phosphoprotein [cytosol]

10516. (No40) (HMR_9577No40)
   pmet_HMR_9577 [cytosol] + 0.000992063 prot_Q9UQ07 [extracellular] → ADP [cytosol] + phosphoprotein [cytosol]

10517. (No41) (HMR_9577No41)
   pmet_HMR_9577 [cytosol] + 1.73611 prot_O94768 [extracellular] → ADP [cytosol] + phosphoprotein [cytosol]

10518. (No42) (HMR_9577No42)
   pmet_HMR_9577 [cytosol] + 0.00106838 prot_Q9Y6R4 [extracellular] → ADP [cytosol] + phosphoprotein [cytosol]

10519. (No43) (HMR_9577No43)
   pmet_HMR_9577 [cytosol] + 1.73611 prot_Q6P0Q8 [extracellular] → ADP [cytosol] + phosphoprotein [cytosol]

10520. (No44) (HMR_9577No44)
   pmet_HMR_9577 [cytosol] + 1.73611 prot_Q9BQI3 [extracellular] → ADP [cytosol] + phosphoprotein [cytosol]

10521. (No45) (HMR_9577No45)
   pmet_HMR_9577 [cytosol] + 0.000283447 prot_Q9UBE8 [extracellular] → ADP [cytosol] + phosphoprotein [cytosol]

10522. (No46) (HMR_9577No46)
   pmet_HMR_9577 [cytosol] + 1.73611 prot_O14965 [extracellular] → ADP [cytosol] + phosphoprotein [cytosol]

10523. (No47) (HMR_9577No47)
   pmet_HMR_9577 [cytosol] + 1.73611 prot_Q8IW41 [extracellular] → ADP [cytosol] + phosphoprotein [cytosol]

10524. (No48) (HMR_9577No48)
   pmet_HMR_9577 [cytosol] + 0.00106838 prot_Q9NYL2 [extracellular] → ADP [cytosol] + phosphoprotein [cytosol]

10525. (No49) (HMR_9577No49)
   pmet_HMR_9577 [cytosol] + 1.73611 prot_Q96QT4 [extracellular] → ADP [cytosol] + phosphoprotein [cytosol]

10526. (No50) (HMR_9577No50)
   pmet_HMR_9577 [cytosol] + 0.00106838 prot_Q13233 [extracellular] → ADP [cytosol] + phosphoprotein [cytosol]

10527. (No51) (HMR_9577No51)
   pmet_HMR_9577 [cytosol] + 1.73611 prot_Q96SB4 [extracellular] → ADP [cytosol] + phosphoprotein [cytosol]

10528. (No52) (HMR_9577No52)
   pmet_HMR_9577 [cytosol] + 1.73611 prot_O00311 [extracellular] → ADP [cytosol] + phosphoprotein [cytosol]

10529. (No53) (HMR_9577No53)
   pmet_HMR_9577 [cytosol] + 1.73611 prot_O60307 [extracellular] → ADP [cytosol] + phosphoprotein [cytosol]

10530. (No54) (HMR_9577No54)
   pmet_HMR_9577 [cytosol] + 1.73611 prot_Q9HBH9 [extracellular] → ADP [cytosol] + phosphoprotein [cytosol]

10531. (No55) (HMR_9577No55)
   pmet_HMR_9577 [cytosol] + 0.000283447 prot_P28482 [extracellular] → ADP [cytosol] + phosphoprotein [cytosol]

10532. (No56) (HMR_9577No56)
   pmet_HMR_9577 [cytosol] + 0.000992063 prot_Q00532 [extracellular] → ADP [cytosol] + phosphoprotein [cytosol]

10533. (No57) (HMR_9577No57)
   pmet_HMR_9577 [cytosol] + 1.73611 prot_Q99986 [extracellular] → ADP [cytosol] + phosphoprotein [cytosol]

10534. (No58) (HMR_9577No58)
   pmet_HMR_9577 [cytosol] + 1.73611 prot_Q9HBY8 [extracellular] → ADP [cytosol] + phosphoprotein [cytosol]

10535. (No59) (HMR_9577No59)
   pmet_HMR_9577 [cytosol] + 1.73611 prot_Q13043 [extracellular] → ADP [cytosol] + phosphoprotein [cytosol]

10536. (No60) (HMR_9577No60)
   pmet_HMR_9577 [cytosol] + 1.73611 prot_P68400 [extracellular] → ADP [cytosol] + phosphoprotein [cytosol]

10537. (No61) (HMR_9577No61)
   pmet_HMR_9577 [cytosol] + 1.73611 prot_O14730 [extracellular] → ADP [cytosol] + phosphoprotein [cytosol]

10538. (No62) (HMR_9577No62)
   pmet_HMR_9577 [cytosol] + 1.73611 prot_Q9P1W9 [extracellular] → ADP [cytosol] + phosphoprotein [cytosol]

10539. (No63) (HMR_9577No63)
   pmet_HMR_9577 [cytosol] + 0.000992063 prot_Q00536 [extracellular] → ADP [cytosol] + phosphoprotein [cytosol]

10540. (No64) (HMR_9577No64)
   pmet_HMR_9577 [cytosol] + 1.73611 prot_Q9Y6E0 [extracellular] → ADP [cytosol] + phosphoprotein [cytosol]

10541. (No65) (HMR_9577No65)
   pmet_HMR_9577 [cytosol] + 0.000283447 prot_P27361 [extracellular] → ADP [cytosol] + phosphoprotein [cytosol]

10542. (No66) (HMR_9577No66)
   pmet_HMR_9577 [cytosol] + 1.73611 prot_Q96BR1 [extracellular] → ADP [cytosol] + phosphoprotein [cytosol]

10543. (No67) (HMR_9577No67)
   pmet_HMR_9577 [cytosol] + 5.05051e-06 prot_O43353 [extracellular] → ADP [cytosol] + phosphoprotein [cytosol]

10544. (No68) (HMR_9577No68)
   pmet_HMR_9577 [cytosol] + 2.80584e-05 prot_O14920 [extracellular] → ADP [cytosol] + phosphoprotein [cytosol]

10545. (No69) (HMR_9577No69)
   pmet_HMR_9577 [cytosol] + 1.73611 prot_Q13188 [extracellular] → ADP [cytosol] + phosphoprotein [cytosol]

10546. (No70) (HMR_9577No70)
   pmet_HMR_9577 [cytosol] + 1.73611 prot_Q09013 [extracellular] → ADP [cytosol] + phosphoprotein [cytosol]

10547. (No71) (HMR_9577No71)
   pmet_HMR_9577 [cytosol] + 2.13675e-06 prot_Q8IV63 [extracellular] → ADP [cytosol] + phosphoprotein [cytosol]

10548. (No72) (HMR_9577No72)
   5.29101e-05 prot_Q9Y463 [extracellular] + pmet_HMR_9577 [cytosol] → ADP [cytosol] + phosphoprotein [cytosol]

10549. (No73) (HMR_9577No73)
   pmet_HMR_9577 [cytosol] + 1.73611 prot_P31751 [extracellular] → ADP [cytosol] + phosphoprotein [cytosol]

10550. (No74) (HMR_9577No74)
   pmet_HMR_9577 [cytosol] + 2.80584e-05 prot_Q9BZL6 [extracellular] → ADP [cytosol] + phosphoprotein [cytosol]

10551. (No75) (HMR_9577No75)
   pmet_HMR_9577 [cytosol] + 1.73611 prot_Q9Y2H9 [extracellular] → ADP [cytosol] + phosphoprotein [cytosol]

10552. (No76) (HMR_9577No76)
   pmet_HMR_9577 [cytosol] + 0.000992063 prot_Q00534 [extracellular] → ADP [cytosol] + phosphoprotein [cytosol]

10553. (No77) (HMR_9577No77)
   pmet_HMR_9577 [cytosol] + 2.13675e-06 prot_Q9UGJ0 [extracellular] → ADP [cytosol] + phosphoprotein [cytosol]

10554. (No78) (HMR_9577No78)
   pmet_HMR_9577 [cytosol] + 1.73611 prot_P53667 [extracellular] → ADP [cytosol] + phosphoprotein [cytosol]

10555. (No79) (HMR_9577No79)
   pmet_HMR_9577 [cytosol] + 2.80584e-05 prot_P36897 [extracellular] → ADP [cytosol] + phosphoprotein [cytosol]

10556. (No80) (HMR_9577No80)
   5.29101e-05 prot_Q15569 [extracellular] + pmet_HMR_9577 [cytosol] → ADP [cytosol] + phosphoprotein [cytosol]

10557. (No81) (HMR_9577No81)
   pmet_HMR_9577 [cytosol] + 0.000283447 prot_P45983 [extracellular] → ADP [cytosol] + phosphoprotein [cytosol]

10558. (No82) (HMR_9577No82)
   pmet_HMR_9577 [cytosol] + 2.80584e-05 prot_P36894 [extracellular] → ADP [cytosol] + phosphoprotein [cytosol]

10559. (No83) (HMR_9577No83)
   pmet_HMR_9577 [cytosol] + 0.00106838 prot_P41279 [extracellular] → ADP [cytosol] + phosphoprotein [cytosol]

10560. (No84) (HMR_9577No84)
   pmet_HMR_9577 [cytosol] + 1.73611 prot_P23443 [extracellular] → ADP [cytosol] + phosphoprotein [cytosol]

10561. (No85) (HMR_9577No85)
   pmet_HMR_9577 [cytosol] + 2.13675e-06 prot_P10644 [extracellular] → ADP [cytosol] + phosphoprotein [cytosol]

10562. (No86) (HMR_9577No86)
   0.00326797 prot_P52564 [extracellular] + pmet_HMR_9577 [cytosol] → ADP [cytosol] + phosphoprotein [cytosol]

10563. (No87) (HMR_9577No87)
   pmet_HMR_9577 [cytosol] + 1.73611 prot_Q9H422 [extracellular] → ADP [cytosol] + phosphoprotein [cytosol]

10564. (No88) (HMR_9577No88)
   pmet_HMR_9577 [cytosol] + 2.80584e-05 prot_Q96RR4 [extracellular] → ADP [cytosol] + phosphoprotein [cytosol]

10565. (No89) (HMR_9577No89)
   pmet_HMR_9577 [cytosol] + 0.000283447 prot_Q16539 [extracellular] → ADP [cytosol] + phosphoprotein [cytosol]

10566. (No90) (HMR_9577No90)
   pmet_HMR_9577 [cytosol] + 1.73611 prot_Q15208 [extracellular] → ADP [cytosol] + phosphoprotein [cytosol]

10567. (No91) (HMR_9577No91)
   pmet_HMR_9577 [cytosol] + 1.73611 prot_Q9UPZ9 [extracellular] → ADP [cytosol] + phosphoprotein [cytosol]

10568. (No92) (HMR_9577No92)
   pmet_HMR_9577 [cytosol] + 1.73611 prot_Q13523 [extracellular] → ADP [cytosol] + phosphoprotein [cytosol]

10569. (No93) (HMR_9577No93)
   5.29101e-05 prot_P33981 [extracellular] + pmet_HMR_9577 [cytosol] → ADP [cytosol] + phosphoprotein [cytosol]

10570. (No94) (HMR_9577No94)
   pmet_HMR_9577 [cytosol] + 2.13675e-06 prot_Q9Y5P4 [extracellular] → ADP [cytosol] + phosphoprotein [cytosol]

10571. (No95) (HMR_9577No95)
   5.29101e-05 prot_Q9HAZ1 [extracellular] + pmet_HMR_9577 [cytosol] → ADP [cytosol] + phosphoprotein [cytosol]

10572. (No96) (HMR_9577No96)
   pmet_HMR_9577 [cytosol] + 1.73611 prot_P48729 [extracellular] → ADP [cytosol] + phosphoprotein [cytosol]

10573. (No97) (HMR_9577No97)
   pmet_HMR_9577 [cytosol] + 2.13675e-06 prot_P13861 [extracellular] → ADP [cytosol] + phosphoprotein [cytosol]

10574. (No98) (HMR_9577No98)
   pmet_HMR_9577 [cytosol] + 1.73611 prot_Q16644 [extracellular] → ADP [cytosol] + phosphoprotein [cytosol]

10575. (No99) (HMR_9577No99)
   pmet_HMR_9577 [cytosol] + 2.80584e-05 prot_Q13705 [extracellular] → ADP [cytosol] + phosphoprotein [cytosol]

10576. (No100) (HMR_9577No100)
   pmet_HMR_9577 [cytosol] + 1.73611 prot_P51957 [extracellular] → ADP [cytosol] + phosphoprotein [cytosol]

10577. (No101) (HMR_9577No101)
   pmet_HMR_9577 [cytosol] + 2.80584e-05 prot_Q04771 [extracellular] → ADP [cytosol] + phosphoprotein [cytosol]

10578. (No102) (HMR_9577No102)
   pmet_HMR_9577 [cytosol] + 5.05051e-06 prot_O75716 [extracellular] → ADP [cytosol] + phosphoprotein [cytosol]

10579. (No103) (HMR_9577No103)
   pmet_HMR_9577 [cytosol] + 1.73611 prot_Q96RG2 [extracellular] → ADP [cytosol] + phosphoprotein [cytosol]

10580. (No104) (HMR_9577No104)
   pmet_HMR_9577 [cytosol] + 1.73611 prot_O00506 [extracellular] → ADP [cytosol] + phosphoprotein [cytosol]

10581. (No105) (HMR_9577No105)
   pmet_HMR_9577 [cytosol] + 2.80584e-05 prot_O94806 [extracellular] → ADP [cytosol] + phosphoprotein [cytosol]

10582. (No106) (HMR_9577No106)
   pmet_HMR_9577 [cytosol] + 1.73611 prot_Q2M2I8 [extracellular] → ADP [cytosol] + phosphoprotein [cytosol]

10583. (No107) (HMR_9577No107)
   pmet_HMR_9577 [cytosol] + 0.000992063 prot_Q07002 [extracellular] → ADP [cytosol] + phosphoprotein [cytosol]

10584. (No108) (HMR_9577No108)
   pmet_HMR_9577 [cytosol] + 1.73611 prot_P51955 [extracellular] → ADP [cytosol] + phosphoprotein [cytosol]

10585. (No109) (HMR_9577No109)
   pmet_HMR_9577 [cytosol] + 1.73611 prot_Q15418 [extracellular] → ADP [cytosol] + phosphoprotein [cytosol]

10586. (No110) (HMR_9577No110)
   pmet_HMR_9577 [cytosol] + 1.73611 prot_Q15831 [extracellular] → ADP [cytosol] + phosphoprotein [cytosol]

10587. (No111) (HMR_9577No111)
   pmet_HMR_9577 [cytosol] + 1.73611 prot_O00141 [extracellular] → ADP [cytosol] + phosphoprotein [cytosol]

10588. (No112) (HMR_9577No112)
   pmet_HMR_9577 [cytosol] + 1.73611 prot_Q9HC98 [extracellular] → ADP [cytosol] + phosphoprotein [cytosol]

10589. (No113) (HMR_9577No113)
   pmet_HMR_9577 [cytosol] + 1.73611 prot_Q8TD19 [extracellular] → ADP [cytosol] + phosphoprotein [cytosol]

10590. (No114) (HMR_9577No114)
   pmet_HMR_9577 [cytosol] + 1.73611 prot_Q96GX5 [extracellular] → ADP [cytosol] + phosphoprotein [cytosol]

10591. (No115) (HMR_9577No115)
   pmet_HMR_9577 [cytosol] + 2.80584e-05 prot_P27037 [extracellular] → ADP [cytosol] + phosphoprotein [cytosol]

10592. (No116) (HMR_9577No116)
   pmet_HMR_9577 [cytosol] + 1.73611 prot_O14578 [extracellular] → ADP [cytosol] + phosphoprotein [cytosol]

10593. (No117) (HMR_9577No117)
   pmet_HMR_9577 [cytosol] + 2.80584e-05 prot_Q16512 [extracellular] → ADP [cytosol] + phosphoprotein [cytosol]

10594. (No118) (HMR_9577No118)
   pmet_HMR_9577 [cytosol] + 0.000992063 prot_P24941 [extracellular] → ADP [cytosol] + phosphoprotein [cytosol]

10595. (No119) (HMR_9577No119)
   pmet_HMR_9577 [cytosol] + 1.73611 prot_Q9BRS2 [extracellular] → ADP [cytosol] + phosphoprotein [cytosol]

10596. (No120) (HMR_9577No120)
   pmet_HMR_9577 [cytosol] + 2.13675e-06 prot_P35269 [extracellular] → ADP [cytosol] + phosphoprotein [cytosol]

10597. (No121) (HMR_9577No121)
   pmet_HMR_9577 [cytosol] + 1.73611 prot_Q8TDR2 [extracellular] → ADP [cytosol] + phosphoprotein [cytosol]

10598. (No122) (HMR_9577No122)
   pmet_HMR_9577 [cytosol] + 1.73611 prot_Q96J92 [extracellular] → ADP [cytosol] + phosphoprotein [cytosol]

10599. (No123) (HMR_9577No123)
   0.00326797 prot_P36507 [extracellular] + pmet_HMR_9577 [cytosol] → ADP [cytosol] + phosphoprotein [cytosol]

10600. (No124) (HMR_9577No124)
   5.29101e-05 prot_Q92630 [extracellular] + pmet_HMR_9577 [cytosol] → ADP [cytosol] + phosphoprotein [cytosol]

10601. (No125) (HMR_9577No125)
   pmet_HMR_9577 [cytosol] + 1.73611 prot_Q99640 [extracellular] → ADP [cytosol] + phosphoprotein [cytosol]

10602. (No126) (HMR_9577No126)
   pmet_HMR_9577 [cytosol] + 1.73611 prot_Q9P2K8 [extracellular] → ADP [cytosol] + phosphoprotein [cytosol]

10603. (No127) (HMR_9577No127)
   pmet_HMR_9577 [cytosol] + 2.13675e-06 prot_P14314 [extracellular] → ADP [cytosol] + phosphoprotein [cytosol]

10604. (No128) (HMR_9577No128)
   pmet_HMR_9577 [cytosol] + 1.73611 prot_Q9BYT3 [extracellular] → ADP [cytosol] + phosphoprotein [cytosol]

10605. (No129) (HMR_9577No129)
   pmet_HMR_9577 [cytosol] + 1.73611 prot_O96013 [extracellular] → ADP [cytosol] + phosphoprotein [cytosol]

10606. (No130) (HMR_9577No130)
   pmet_HMR_9577 [cytosol] + 0.00106838 prot_Q02779 [extracellular] → ADP [cytosol] + phosphoprotein [cytosol]

10607. (No131) (HMR_9577No131)
   pmet_HMR_9577 [cytosol] + 1.73611 prot_O95835 [extracellular] → ADP [cytosol] + phosphoprotein [cytosol]

10608. (No132) (HMR_9577No132)
   pmet_HMR_9577 [cytosol] + 2.13675e-06 prot_O43741 [extracellular] → ADP [cytosol] + phosphoprotein [cytosol]

10609. (No133) (HMR_9577No133)
   pmet_HMR_9577 [cytosol] + 1.73611 prot_P04049 [extracellular] → ADP [cytosol] + phosphoprotein [cytosol]

10610. (No134) (HMR_9577No134)
   pmet_HMR_9577 [cytosol] + 1.73611 prot_Q13131 [extracellular] → ADP [cytosol] + phosphoprotein [cytosol]

10611. (No135) (HMR_9577No135)
   pmet_HMR_9577 [cytosol] + 0.000992063 prot_P49336 [extracellular] → ADP [cytosol] + phosphoprotein [cytosol]

10612. (No136) (HMR_9577No136)
   pmet_HMR_9577 [cytosol] + 5.29101e-05 prot_Q6XUX3 [extracellular] → ADP [cytosol] + phosphoprotein [cytosol]

10613. (No137) (HMR_9577No137)
   pmet_HMR_9577 [cytosol] + 1.73611 prot_P78368 [extracellular] → ADP [cytosol] + phosphoprotein [cytosol]

10614. (No138) (HMR_9577No138)
   pmet_HMR_9577 [cytosol] + 0.000992063 prot_P50613 [extracellular] → ADP [cytosol] + phosphoprotein [cytosol]

10615. (No139) (HMR_9577No139)
   pmet_HMR_9577 [cytosol] + 2.13675e-06 prot_O43187 [extracellular] → ADP [cytosol] + phosphoprotein [cytosol]

10616. (No140) (HMR_9577No140)
   pmet_HMR_9577 [cytosol] + 2.80584e-05 prot_Q14012 [extracellular] → ADP [cytosol] + phosphoprotein [cytosol]